iSFV_1184 (pascalaldo/bigg_models_data): Transport, Outer Membrane Porin (part 1 of 2)
Organism: an organism or community that the file does not name
271 reactions and 6 genes.

reaction | equation | compartment | EC | gene rule | PMID
12PPDRtex: (R)-Propane-1,2-diol transport via diffusion (extracellular to periplasm) | (R)-Propane-1,2-diol [extracellular space] <-> (R)-Propane-1,2-diol [periplasm] | several | - | SFV_0289 or SFV_0931 or ompN or SFV_2290 | -
12PPDStex: (S)-Propane-1,2-diol transport via diffusion (extracellular to periplasm) | (S)-Propane-1,2-diol [extracellular space] <-> (S)-Propane-1,2-diol [periplasm] | several | - | SFV_0289 or SFV_0931 or ompN or SFV_2290 | -
23CAMPtex: 23cAMP transport via diffusion (extracellular to periplasm) | 2',3'-Cyclic AMP [extracellular space] <-> 2',3'-Cyclic AMP [periplasm] | several | - | SFV_0289 or SFV_0931 or ompN or SFV_2290 | -
23CCMPtex: 23cCMP transport via diffusion (extracellular to periplasm) | 2',3'-Cyclic CMP [extracellular space] <-> 2',3'-Cyclic CMP [periplasm] | several | - | SFV_0289 or SFV_0931 or ompN or SFV_2290 | -
23CGMPtex: 23cGMP transport via diffusion (extracellular to periplasm) | 2',3'-Cyclic GMP [extracellular space] <-> 2',3'-Cyclic GMP [periplasm] | several | - | SFV_0289 or SFV_0931 or ompN or SFV_2290 | -
23CUMPtex: 23cUMP transport via diffusion (extracellular to periplasm) | 2',3'-Cyclic UMP [extracellular space] <-> 2',3'-Cyclic UMP [periplasm] | several | - | SFV_0289 or SFV_0931 or ompN or SFV_2290 | -
23DAPPAtex: 2,3-diaminopropionate transport via diffusion | 2,3-diaminopropionate [extracellular space] <-> 2,3-diaminopropionate [periplasm] | several | - | SFV_0289 or SFV_0931 or ompN or SFV_2290 | -
26DAHtex: meso-2,6-Diaminoheptanedioate transport via diffusion (extracellular to periplasm) | meso-2,6-Diaminoheptanedioate [extracellular space] <-> meso-2,6-Diaminoheptanedioate [periplasm] | several | - | SFV_0289 or SFV_0931 or ompN or SFV_2290 | -
34dhpactex: dihydroxyphenylacetaldehyde transport via diffusion (extracellular to periplasm) | 3,4-Dihydroxyphenylacetaldehyde [extracellular space] <-> 3,4-Dihydroxyphenylacetaldehyde [periplasm] | several | - | SFV_0289 or SFV_0931 or ompN or SFV_2290 | -
3AMPtex: 3AMP transport via diffusion (extracellular to periplasm) | 3'-AMP [extracellular space] <-> 3'-AMP [periplasm] | several | - | SFV_0289 or SFV_0931 or ompN or SFV_2290 | -
3CMPtex: 3CMP transport via diffusion (extracellular to periplasm) | 3'-cmp [extracellular space] <-> 3'-cmp [periplasm] | several | - | SFV_0289 or SFV_0931 or ompN or SFV_2290 | -
3GMPtex: 3GMP transport via diffusion (extracellular to periplasm) | 3'-GMP [extracellular space] <-> 3'-GMP [periplasm] | several | - | SFV_0931 or ompN or SFV_2290 or SFV_0289 | -
3HPPtex: 3-hydroxypropionate transport via diffusion (extracellular to periplasm) | 3-Hydroxypropanoate [extracellular space] <-> 3-Hydroxypropanoate [periplasm] | several | - | ompN or SFV_0931 or SFV_2290 or SFV_0289 | -
3PEPTtex: LalaDgluMdap (tripeptide) transport via diffusion (extracellular to periplasm) | L-alanine-D-glutamate-meso-2,6-diaminoheptanedioate [extracellular space] <-> L-alanine-D-glutamate-meso-2,6-diaminoheptanedioate [periplasm] | several | - | SFV_0289 or SFV_0931 or ompN or SFV_2290 | -
3UMPtex: 3UMP transport via diffusion (extracellular to periplasm) | 3'-UMP [extracellular space] <-> 3'-UMP [periplasm] | several | - | SFV_0289 or SFV_0931 or ompN or SFV_2290 | -
4HOXPACDtex: 4-hydroxyphenylacetaldehyde transport via diffusion (extracellular to periplasm) | 4-Hydroxyphenylacetaldehyde [extracellular space] <-> 4-Hydroxyphenylacetaldehyde [periplasm] | several | - | SFV_0289 or SFV_0931 or ompN or SFV_2290 | -
4PEPTtex: LalaDgluMdapDala (pentapeptide) transport via diffusion (extracellular to periplasm) | L-alanine-D-glutamate-meso-2,6-diaminoheptanedioate-D-alanine [extracellular space] <-> L-alanine-D-glutamate-meso-2,6-diaminoheptanedioate-D-alanine [periplasm] | several | - | SFV_0289 or SFV_0931 or ompN or SFV_2290 | -
5DGLCNtex: 5-Dehydro-D-gluconate transport via diffusion (extracellular to periplasm) | 5-Dehydro-D-gluconate [extracellular space] <-> 5-Dehydro-D-gluconate [periplasm] | several | - | SFV_0289 or SFV_0931 or SFV_2290 or ompN | -
5MTRtex: 5-Methylthio-D-ribose transport via proton diffusion (extracellular to periplasm) | 5-Methylthio-D-ribose [extracellular space] <-> 5-Methylthio-D-ribose [periplasm] | several | - | ompN or SFV_0931 or SFV_2290 or SFV_0289 | -
ABUTtex: 4-aminobutyrate transport via diffusion (extracellular to periplasm) | 4-Aminobutanoate [extracellular space] <-> 4-Aminobutanoate [periplasm] | several | - | SFV_0289 or SFV_0931 or ompN or SFV_2290 | -
ACACtex: acetoacetate transport via diffusion (extracellular to periplasm) | Acetoacetate [extracellular space] <-> Acetoacetate [periplasm] | several | - | SFV_0289 or SFV_0931 or ompN or SFV_2290 | -
ACALDtex: acetaldehyde transport via diffusion (extracellular to periplasm) | Acetaldehyde [extracellular space] <-> Acetaldehyde [periplasm] | several | - | SFV_0289 or SFV_0931 or ompN or SFV_2290 | -
ACGAL1Ptex: N-acetyl-D-galactosamine 1-phosphate transport via diffusion (extracellular to periplasm) | N-Acetyl-D-galactosamine 1-phosphate [extracellular space] <-> N-Acetyl-D-galactosamine 1-phosphate [periplasm] | several | - | SFV_0289 or SFV_0931 or ompN or SFV_2290 | -
ACGALtex: N-acetyl-D-galactosamine transport via diffusion (extracellular to periplasm) | N-Acetyl-D-galactosamine [extracellular space] <-> N-Acetyl-D-galactosamine [periplasm] | several | - | SFV_0289 or SFV_0931 or ompN or SFV_2290 | -
ACGAM1Ptex: N-acetyl-D-glucosamine 1-phosphate transport via diffusion (extracellular to periplasm) | N-Acetyl-D-glucosamine 1-phosphate [extracellular space] <-> N-Acetyl-D-glucosamine 1-phosphate [periplasm] | several | - | SFV_0289 or SFV_0931 or ompN or SFV_2290 | -
ACGAtex: N-Acetyl-D-glucosamine transport via diffusion (extracellular to periplasm) | N-Acetyl-D-glucosamine [extracellular space] <-> N-Acetyl-D-glucosamine [periplasm] | several | - | SFV_0289 or SFV_0931 or ompN or SFV_2290 | -
ACMANAtex: N-acetyl-D-mannosamine transport via diffusion (extracellular to periplasm) | N-Acetyl-D-mannosamine [extracellular space] <-> N-Acetyl-D-mannosamine [periplasm] | several | - | SFV_0289 or SFV_0931 or ompN or SFV_2290 | -
ACMUMtex: N-acetylmuramate transport via diffusion (extracellular to periplasm) | N-Acetylmuramate [extracellular space] -> N-Acetylmuramate [periplasm] | several | - | SFV_0289 or SFV_0931 or ompN or SFV_2290 | -
ACSERtex: O-Acetyl-L-serine transport via diffusion (extracellular to periplasm) | O-Acetyl-L-serine [extracellular space] <-> O-Acetyl-L-serine [periplasm] | several | - | ompN or SFV_2290 or SFV_0289 or SFV_0931 | -
ACtex: Acetate transport via diffusion (extracellular to periplasm) | Acetate [extracellular space] <-> Acetate [periplasm] | several | - | SFV_0289 or SFV_0931 or ompN or SFV_2290 | -
ADEtex: adenine transport via diffusion (extracellular to periplasm) | Adenine [extracellular space] <-> Adenine [periplasm] | several | - | SFV_0289 or SFV_0931 or ompN or SFV_2290 | -
AGMtex: agmatine transport via diffusion (extracellular to periplasm) | Agmatine [extracellular space] <-> Agmatine [periplasm] | several | - | SFV_0289 or SFV_0931 or ompN or SFV_2290 | -
AKGtex: alpha-ketoglutarate transport via diffusion (extracellular to periplasm) | 2-Oxoglutarate [extracellular space] <-> 2-Oxoglutarate [periplasm] | several | - | SFV_0289 or SFV_0931 or ompN or SFV_2290 | -
ALAALAtex: D-alanyl-D-alanine (DalaDala) transport via diffusion (extracellular to periplasm) | D-Alanyl-D-alanine [extracellular space] <-> D-Alanyl-D-alanine [periplasm] | several | - | SFV_0289 or SFV_0931 or ompN or SFV_2290 | -
ALAtex: L-alanine transport via diffusion (extracellular to periplasm) | L-Alanine [extracellular space] <-> L-Alanine [periplasm] | several | - | SFV_0289 or SFV_0931 or ompN or SFV_2290 | -
ALLTNtex: allantoin transport via diffusion (extracellular to periplasm) | Allantoin [extracellular space] <-> Allantoin [periplasm] | several | - | SFV_0289 or SFV_0931 or ompN or SFV_2290 | -
ALLtex: Allose transport via diffusion (extracellular to periplasm) | D-Allose [extracellular space] <-> D-Allose [periplasm] | several | - | SFV_0289 or SFV_0931 or ompN or SFV_2290 | -
AMPtex: AMP transport via diffusion (extracellular to periplasm) | AMP [extracellular space] <-> AMP [periplasm] | several | - | SFV_2290 or SFV_0931 or ompN or SFV_0289 | -
ANHGMtex: GlcNAc-anhMurNAc transport via diffusion (extracellular to periplasm) | N-Acetyl-D-glucosamine(anhydrous)N-Acetylmuramic acid [extracellular space] <-> N-Acetyl-D-glucosamine(anhydrous)N-Acetylmuramic acid [periplasm] | several | - | SFV_0289 or SFV_0931 or ompN or SFV_2290 | -
ARBTtex: arbutin transport via diffusion (extracellular to periplasm) | Arbutin [extracellular space] -> Arbutin [periplasm] | several | - | SFV_2290 or ompN or SFV_0289 or SFV_0931 | -
ARBtex: L-arabinose transport via diffusion (extracellular to periplasm) | L-Arabinose [extracellular space] <-> L-Arabinose [periplasm] | several | - | SFV_0289 or SFV_0931 or ompN or SFV_2290 | -
ARGtex: L-arginine transport via diffusion (extracellular to periplasm) | L-Arginine [extracellular space] <-> L-Arginine [periplasm] | several | - | SFV_0289 or SFV_0931 or ompN or SFV_2290 | -
ASCBtex: L-ascorbate transport via diffusion (extracellular to periplasm) | L-Ascorbate [extracellular space] <-> L-Ascorbate [periplasm] | several | - | SFV_0289 or SFV_0931 or ompN or SFV_2290 | -
ASNtex: L-asparagine transport via diffusion (extracellular to periplasm) | L-Asparagine [extracellular space] <-> L-Asparagine [periplasm] | several | - | SFV_0289 or SFV_0931 or ompN or SFV_2290 | -
ASO3tex: arsenite transport via diffusion (extracellular to periplasm) | arsenite [extracellular space] <-> arsenite [periplasm] | several | - | SFV_0289 or SFV_0931 or ompN or SFV_2290 | -
ASPtex: L-aspartate transport via diffusion (extracellular to periplasm) | L-Aspartate [extracellular space] <-> L-Aspartate [periplasm] | several | - | SFV_0289 or SFV_0931 or ompN or SFV_2290 | -
BALAtex: beta-alanine transport via diffusion (extracellular to periplasm) | beta-Alanine [extracellular space] <-> beta-Alanine [periplasm] | several | - | SFV_0289 or SFV_0931 or ompN or SFV_2290 | -
BTNtex: Biotin transport via diffusion (extracellular to periplasm) | Biotin [extracellular space] <-> Biotin [periplasm] | several | - | SFV_2290 or ompN or SFV_0289 or SFV_0931 | -
BUTSO3tex: butanesulfonate transport via diffusion (extracellular to periplasm) | butanesulfonate [extracellular space] <-> butanesulfonate [periplasm] | several | - | SFV_0289 or SFV_0931 or ompN or SFV_2290 | -
BUTtex: Butyrate transport via diffusion (extracellular to periplasm) | Butyrate (n-C4:0) [extracellular space] <-> Butyrate (n-C4:0) [periplasm] | several | - | SFV_0289 or SFV_0931 or ompN or SFV_2290 | -
CA2tex: calcium (Ca+2) transport via diffusion (extracellular to periplasm) | Calcium [extracellular space] <-> Calcium [periplasm] | several | 3.6.3.8 | SFV_0289 or SFV_0931 or ompN or SFV_2290 | -
CD2tex: cadmium (Cd+2) transport via diffusion (extracellular to periplasm) | Cadmium [extracellular space] <-> Cadmium [periplasm] | several | - | SFV_0289 or SFV_0931 or ompN or SFV_2290 | -
CGLYtex: L-Cysteinylglycine transport via diffusion (extracellular to periplasm) | Cys-Gly [extracellular space] <-> Cys-Gly [periplasm] | several | - | SFV_0289 or SFV_0931 or ompN or SFV_2290 | -
CHLtex: choline transport via diffusion (extracellular to periplasm) | Choline [extracellular space] <-> Choline [periplasm] | several | - | SFV_0289 or SFV_0931 or ompN or SFV_2290 | -
CHTBStex: chitobiose transport via diffusion (extracellular to periplasm) | N,N'-diacetylchitobiose [extracellular space] <-> N,N'-diacetylchitobiose [periplasm] | several | - | SFV_2290 or SFV_0931 or ompN or SFV_0289 | -
CITtex: citrate transport via diffusion (extracellular to periplasm) | Citrate [extracellular space] <-> Citrate [periplasm] | several | - | SFV_0289 or SFV_0931 or ompN or SFV_2290 | -
CLtex: chloride (Cl-1) transport via diffusion (extracellular to periplasm) | Chloride [extracellular space] <-> Chloride [periplasm] | several | - | SFV_0289 or SFV_0931 or ompN or SFV_2290 | -
CMPtex: CMP transport via diffusion (extracellular to periplasm) | CMP [extracellular space] <-> CMP [periplasm] | several | - | SFV_0289 or SFV_0931 or ompN or SFV_2290 | -
CMtex: Chloramphenicol transport via diffusion (extracellular to periplasm) | Chloramphenicol [extracellular space] <-> Chloramphenicol [periplasm] | several | - | ompN or SFV_2290 or SFV_0931 or SFV_0289 | -
CO2tex: CO2 transport via diffusion (extracellular to periplasm) | CO2 [extracellular space] <-> CO2 [periplasm] | several | - | SFV_0289 or SFV_0931 or ompN or SFV_2290 | -
COBALT2tex: cobalt (Co+2) transport via diffusion (extracellular to periplasm) | Co2+ [extracellular space] <-> Co2+ [periplasm] | several | - | SFV_0289 or SFV_0931 or ompN or SFV_2290 | -
CRNDtex: D-carnitine transport via diffusion (extracellular to periplasm) | D-Carnitine [extracellular space] <-> D-Carnitine [periplasm] | several | - | ompN or SFV_2290 or SFV_0931 or SFV_0289 | -
CRNtex: L-carnitine transport via diffusion (extracellular to periplasm) | L-Carnitine [extracellular space] <-> L-Carnitine [periplasm] | several | - | SFV_0289 or SFV_0931 or ompN or SFV_2290 | -
CSNtex: cytosine transport via diffusion (extracellular to periplasm) | Cytosine [extracellular space] <-> Cytosine [periplasm] | several | - | SFV_0289 or SFV_0931 or ompN or SFV_2290 | -
CU2tex: copper (Cu+2) transport via diffusion (extracellular to periplasm) | Cu2+ [extracellular space] <-> Cu2+ [periplasm] | several | - | SFV_2290 or SFV_0289 or SFV_0931 or ompN | -
CUtex: copper (Cu+1) transport via diffusion (extracellular to periplasm) | Cu+ [extracellular space] <-> Cu+ [periplasm] | several | - | SFV_0289 or SFV_0931 or ompN or SFV_2290 | -
CYANtex: Cyanide transport via diffusion (extracellular to periplasm) | Hydrogen cyanide [extracellular space] <-> Hydrogen cyanide [periplasm] | several | - | SFV_0289 or SFV_0931 or ompN or SFV_2290 | -
CYNTtex: Cyanate transport via diffusion (extracellular to periplasm) | Cyanate [extracellular space] <-> Cyanate [periplasm] | several | - | SFV_0289 or SFV_0931 or ompN or SFV_2290 | -
CYSDtex: D-cysteine transport via diffusion (extracellular to periplasm) | D-Cysteine [extracellular space] <-> D-Cysteine [periplasm] | several | - | SFV_0289 or SFV_0931 or ompN or SFV_2290 | -
CYStex: L-cysteine transport via diffusion (extracellular to periplasm) | L-Cysteine [extracellular space] <-> L-Cysteine [periplasm] | several | - | SFV_0289 or SFV_0931 or ompN or SFV_2290 | -
CYTDtex: cytidine transport via diffusion (extracellular to periplasm) | Cytidine [extracellular space] <-> Cytidine [periplasm] | several | - | SFV_0289 or SFV_0931 or ompN or SFV_2290 | -
D-LACtex: D-lactate transport via diffusion (extracellular to periplasm) | D-Lactate [extracellular space] <-> D-Lactate [periplasm] | several | - | SFV_0289 or SFV_0931 or ompN or SFV_2290 | -
DALAtex: D-Alanine transport via diffusion (extracellular to periplasm) | D-Alanine [extracellular space] <-> D-Alanine [periplasm] | several | - | SFV_0289 or SFV_0931 or ompN or SFV_2290 | -
DAMPtex: dAMP transport via diffusion (extracellular to periplasm) | dAMP [extracellular space] <-> dAMP [periplasm] | several | - | SFV_0289 or SFV_0931 or ompN or SFV_2290 | -
DAPtex: 1,5-Diaminopentane transport via diffusion (extracellular to periplasm) | 1,5-Diaminopentane [extracellular space] <-> 1,5-Diaminopentane [periplasm] | several | - | SFV_0289 or SFV_0931 or ompN or SFV_2290 | -
DCAtex: Decanoate transport via diffusion (extracellular to periplasm) | Decanoate (n-C10:0) [extracellular space] <-> Decanoate (n-C10:0) [periplasm] | several | - | SFV_0289 or SFV_0931 or ompN or SFV_2290 | -
DCMPtex: dCMP transport via diffusion (extracellular to periplasm) | dCMP [extracellular space] <-> dCMP [periplasm] | several | - | SFV_0289 or SFV_0931 or ompN or SFV_2290 | -
DDGLCNtex: 2-dehydro-3-deoxy-D-gluconate transport via diffusion (extracellular to periplasm) | 2-Dehydro-3-deoxy-D-gluconate [extracellular space] <-> 2-Dehydro-3-deoxy-D-gluconate [periplasm] | several | - | SFV_0931 or ompN or SFV_2290 or SFV_0289 | -
DGMPtex: dGMP transport via diffusion (extracellular to periplasm) | dGMP [extracellular space] <-> dGMP [periplasm] | several | - | SFV_0289 or SFV_0931 or ompN or SFV_2290 | -
DGSNtex: deoxyguanosine transport via diffusion (extracellular to periplasm) | Deoxyguanosine [extracellular space] <-> Deoxyguanosine [periplasm] | several | - | SFV_0289 or SFV_0931 or ompN or SFV_2290 | -
DHAtex: Dihydroxyacetone transport via diffusion (extracellular to periplasm) | Dihydroxyacetone [extracellular space] <-> Dihydroxyacetone [periplasm] | several | - | SFV_0289 or SFV_0931 or ompN or SFV_2290 | -
DIMPtex: dIMP transport via diffusion (extracellular to periplasm) | dIMP [extracellular space] <-> dIMP [periplasm] | several | - | SFV_0289 or SFV_0931 or ompN or SFV_2290 | -
DINStex: deoxyinosine transport via diffusion (extracellular to periplasm) | Deoxyinosine [extracellular space] <-> Deoxyinosine [periplasm] | several | - | SFV_0289 or SFV_0931 or ompN or SFV_2290 | -
DMSOtex: Dimethyl sulfoxide transport via diffusion (extracellular to periplasm) | Dimethyl sulfoxide [extracellular space] <-> Dimethyl sulfoxide [periplasm] | several | - | SFV_0289 or SFV_0931 or ompN or SFV_2290 | -
DMStex: Dimethyl sulfide transport via diffusion (extracellular to periplasm) | Dimethyl sulfide [extracellular space] <-> Dimethyl sulfide [periplasm] | several | - | SFV_0289 or SFV_0931 or ompN or SFV_2290 | -
DOPAtex: dopamine transport via diffusion (extracellular to periplasm) | Dopamine [extracellular space] <-> Dopamine [periplasm] | several | - | SFV_0289 or SFV_0931 or ompN or SFV_2290 | -
DOXRBCNtex: Doxorubicin transport via diffusion (extracellular to periplasm) | doxorubicin [extracellular space] <-> doxorubicin [periplasm] | several | - | ompN or SFV_2290 or SFV_0931 or SFV_0289 | -
DSERtex: D-serine transport via diffusion (extracellular to periplasm) | D-Serine [extracellular space] <-> D-Serine [periplasm] | several | - | SFV_0289 or SFV_0931 or ompN or SFV_2290 | -
DTMPtex: dTMP transport via diffusion (extracellular to periplasm) | dTMP [extracellular space] <-> dTMP [periplasm] | several | - | SFV_0289 or SFV_0931 or ompN or SFV_2290 | -
DUMPtex: dUMP transport via diffusion (extracellular to periplasm) | dUMP [extracellular space] <-> dUMP [periplasm] | several | - | SFV_0289 or SFV_0931 or ompN or SFV_2290 | -
ETHAtex: ethanolamine transport via diffusion (extracellular) | Ethanolamine [extracellular space] <-> Ethanolamine [periplasm] | several | - | SFV_0289 or SFV_0931 or ompN or SFV_2290 | -
ETHSO3tex: ethanesulfonate transport via diffusion (extracellular to periplasm) | ethanesulfonate [extracellular space] <-> ethanesulfonate [periplasm] | several | - | SFV_0289 or SFV_0931 or ompN or SFV_2290 | -
ETOHtex: ethanol transport via diffusion (extracellular to periplasm) | Ethanol [extracellular space] <-> Ethanol [periplasm] | several | - | SFV_0289 or SFV_0931 or ompN or SFV_2290 | -
F6Ptex: fructose 6-phosphate transport via diffusion (extracellular to periplasm) | D-Fructose 6-phosphate [extracellular space] <-> D-Fructose 6-phosphate [periplasm] | several | - | SFV_0289 or SFV_0931 or ompN or SFV_2290 | -
FALDtex: formaldehyde transport via diffusion (extracellular to periplasm) | Formaldehyde [extracellular space] <-> Formaldehyde [periplasm] | several | - | SFV_0289 or SFV_0931 or ompN or SFV_2290 | -
FE2tex: iron (II) transport via diffusion (extracellular to periplasm) | Fe2+ [extracellular space] <-> Fe2+ [periplasm] | several | - | SFV_0289 or SFV_0931 or ompN or SFV_2290 | -
FE3tex: iron (III) transport via diffusion (extracellular to periplasm) | Fe3+ [extracellular space] <-> Fe3+ [periplasm] | several | - | SFV_0289 or SFV_0931 or ompN or SFV_2290 | -
FORtex: formate transport via diffusion (extracellular to periplasm) | Formate [extracellular space] <-> Formate [periplasm] | several | - | SFV_0289 or SFV_0931 or ompN or SFV_2290 | -
FRULYStex: fructoselysine transporter via diffusion (extracellular) | fructoselysine [extracellular space] <-> fructoselysine [periplasm] | several | - | SFV_0289 or SFV_0931 or ompN or SFV_2290 | -
FRUURtex: D-fructuronate transport via diffusion (extracellular) | D-Fructuronate [extracellular space] <-> D-Fructuronate [periplasm] | several | - | SFV_0289 or SFV_0931 or ompN or SFV_2290 | -
FRUtex: D-fructose transport via diffusion (extracellular to periplasm) | D-Fructose [extracellular space] <-> D-Fructose [periplasm] | several | - | SFV_0289 or SFV_0931 or ompN or SFV_2290 | -
FUCtex: L-fucose transport via diffusion (extracellular to periplasm) | L-Fucose [extracellular space] <-> L-Fucose [periplasm] | several | - | SFV_0289 or SFV_0931 or ompN or SFV_2290 | -
FUMtex: Fumarate transport via diffusion (extracellular to periplasm) | Fumarate [extracellular space] <-> Fumarate [periplasm] | several | - | SFV_0289 or SFV_0931 or ompN or SFV_2290 | -
FUSAtex: Fusidic acid transport via diffusion (extracellular to periplasm) | fusidic acid [extracellular space] <-> fusidic acid [periplasm] | several | - | ompN or SFV_2290 or SFV_0931 or SFV_0289 | -
G1Ptex: D-glucose 1-phosphate transport via diffusion | D-Glucose 1-phosphate [extracellular space] <-> D-Glucose 1-phosphate [periplasm] | several | - | SFV_0289 or SFV_0931 or ompN or SFV_2290 | -
G3PCtex: glycero-3-phosphocholine transport via diffusion (extracellular to periplasm) | sn-Glycero-3-phosphocholine [extracellular space] <-> sn-Glycero-3-phosphocholine [periplasm] | several | - | SFV_0289 or SFV_0931 or ompN or SFV_2290 | -
G3PEtex: glycero-3-phosphoethanolamine transport via diffusion (extracellular to periplasm) | sn-Glycero-3-phosphoethanolamine [extracellular space] <-> sn-Glycero-3-phosphoethanolamine [periplasm] | several | - | SFV_0931 or ompN or SFV_2290 or SFV_0289 | -
G3PGtex: glycerophoglycerol transport via diffusion (extracellular to periplasm) | Glycerophosphoglycerol [extracellular space] <-> Glycerophosphoglycerol [periplasm] | several | - | SFV_0289 or SFV_0931 or ompN or SFV_2290 | -
G3PItex: glycero-3-phospho-1-inositol transport via diffusion (extracellular to periplasm) | sn-Glycero-3-phospho-1-inositol [extracellular space] <-> sn-Glycero-3-phospho-1-inositol [periplasm] | several | - | SFV_0289 or SFV_0931 or ompN or SFV_2290 | -
G3PStex: glycerophosphserine transport via diffusion (extracellular to periplasm) | Glycerophosphoserine [extracellular space] <-> Glycerophosphoserine [periplasm] | several | - | SFV_0289 or SFV_0931 or ompN or SFV_2290 | -
G6Ptex: glucose 6-phosphate transport via diffusion (extracellular to periplasm) | D-Glucose 6-phosphate [extracellular space] <-> D-Glucose 6-phosphate [periplasm] | several | - | SFV_0289 or SFV_0931 or ompN or SFV_2290 | -
GAL1Ptex: D-galactose 1-phosphate transport via diffusion (extracellular to periplasm) | alpha-D-Galactose 1-phosphate [extracellular space] <-> alpha-D-Galactose 1-phosphate [periplasm] | several | - | SFV_0289 or SFV_0931 or ompN or SFV_2290 | -
GALBDtex: beta D-galactose transport via diffusion (extracellular to periplasm) | beta D-Galactose [extracellular space] <-> beta D-Galactose [periplasm] | several | - | SFV_0289 or SFV_0931 or ompN or SFV_2290 | -
GALCTNLtex: L-galactonate transport via diffusion (extracellular to periplasm) | L-Galactonate [extracellular space] <-> L-Galactonate [periplasm] | several | - | SFV_2290 or ompN or SFV_0931 or SFV_0289 | -
GALCTNtex: D-galactonate transport via diffusion (extracellular to periplasm) | D-Galactonate [extracellular space] <-> D-Galactonate [periplasm] | several | - | SFV_0289 or SFV_0931 or ompN or SFV_2290 | -
GALCTtex: D-galactarte transport via diffusion (extracellular to periplasm) | D-Galactarate [extracellular space] <-> D-Galactarate [periplasm] | several | - | SFV_0289 or SFV_0931 or ompN or SFV_2290 | -
GALTtex: Galactitol transport via diffusion (extracellular to periplasm) | Galactitol [extracellular space] <-> Galactitol [periplasm] | several | - | SFV_0289 or SFV_0931 or ompN or SFV_2290 | -
GALURtex: D-galacturonate transport via diffusion (extracellular to periplasm) | D-Galacturonate [extracellular space] <-> D-Galacturonate [periplasm] | several | - | SFV_0289 or SFV_0931 or ompN or SFV_2290 | -
GALtex: D-galactose transport via diffusion (extracellular to periplasm) | D-Galactose [extracellular space] <-> D-Galactose [periplasm] | several | - | SFV_0289 or SFV_0931 or ompN or SFV_2290 | -
GAMAN6Ptex: D-glucosamine 6-phosphate transport via diffusion (extracellular to periplasm) | D-Glucosamine 6-phosphate [extracellular space] <-> D-Glucosamine 6-phosphate [periplasm] | several | - | SFV_0289 or SFV_0931 or ompN or SFV_2290 | -
GAMtex: D-glucosamine transport via diffusion (extracellular to periplasm) | D-Glucosamine [extracellular space] <-> D-Glucosamine [periplasm] | several | - | SFV_0289 or SFV_0931 or ompN or SFV_2290 | -
GBBTNtex: gamma-butyrobetaine transport via diffusion (extracellular to periplasm) | gamma-butyrobetaine [extracellular space] <-> gamma-butyrobetaine [periplasm] | several | - | SFV_0289 or SFV_0931 or ompN or SFV_2290 | -
GDPtex: GDP transport via diffusion (extracellular to periplasm) | GDP [extracellular space] <-> GDP [periplasm] | several | - | ompN or SFV_2290 or SFV_0931 or SFV_0289 | -
GLCNtex: D-gluconate transport via diffusion (extracellular to periplasm) | D-Gluconate [extracellular space] <-> D-Gluconate [periplasm] | several | - | SFV_0289 or SFV_0931 or ompN or SFV_2290 | -
GLCRtex: D-glucarate transport via diffusion (extracellular to periplasm) | D-Glucarate [extracellular space] <-> D-Glucarate [periplasm] | several | - | SFV_0289 or SFV_0931 or ompN or SFV_2290 | -
GLCUR1Ptex: D-glucuronate 1-phosphate transport via diffusion (extracellular to periplasm) | D-Glucuronate 1-phosphate [extracellular space] <-> D-Glucuronate 1-phosphate [periplasm] | several | - | SFV_0289 or SFV_0931 or ompN or SFV_2290 | -
GLCURtex: D-glucuronat transport via diffusion (extracellular to periplasm) | D-Glucuronate [extracellular space] <-> D-Glucuronate [periplasm] | several | - | SFV_0289 or SFV_0931 or ompN or SFV_2290 | -
GLCtex: glucose transport via diffusion (extracellular to periplasm) | D-Glucose [extracellular space] <-> D-Glucose [periplasm] | several | - | SFV_0289 or SFV_0931 or ompN or SFV_2290 | -
GLNtex: L-glutamine transport via diffusion (extracellular to periplasm) | L-Glutamine [extracellular space] <-> L-Glutamine [periplasm] | several | - | SFV_0289 or SFV_0931 or ompN or SFV_2290 | -
GLUtex: L-glutamate transport via diffusion (extracellular to periplasm) | L-Glutamate [extracellular space] <-> L-Glutamate [periplasm] | several | - | SFV_0289 or SFV_0931 or ompN or SFV_2290 | -
GLYALDtex: Glyceraldehyde transport via diffusion (extracellular to periplasm) | D-Glyceraldehyde [extracellular space] <-> D-Glyceraldehyde [periplasm] | several | - | SFV_0289 or SFV_0931 or ompN or SFV_2290 | -
GLYBtex: Glycine betaine transport via diffusion (extracellular to periplasm) | Glycine betaine [extracellular space] <-> Glycine betaine [periplasm] | several | - | SFV_0289 or SFV_0931 or ompN or SFV_2290 | -
GLYC2Ptex: Glycerol-2-phosphate transport via diffusion (extracellular to periplasm) | Glycerol 2-phosphate [extracellular space] <-> Glycerol 2-phosphate [periplasm] | several | - | SFV_2290 or SFV_0289 or SFV_0931 or ompN | -